One subsystem of Path2Models BMID000000142269, a genome-scale metabolic model of Serratia marcescens WW4: 4 reactions and 2 genes.
The model assigns no subsystems; reactions are grouped by the KEGG pathway of their KEGG reaction, so a group may be only a fragment of its pathway. Arrows are two-way because the pipeline did not curate directions.

1. Donor:hydrogen-peroxide oxidoreductase, EC 1.11.1.21, 1.11.1.7
   4-hydroxycinnamyl alcohol <-> p-hydroxyphenyl lignin  (intracellular)
   Genes: SMWW4_v1c32380
   KEGG R04007

2. Donor:hydrogen-peroxide oxidoreductase, EC 1.11.1.21, 1.11.1.7
   coniferol <-> guaiacyl lignin  (intracellular)
   Genes: SMWW4_v1c32380
   KEGG R02596

3. Donor:hydrogen-peroxide oxidoreductase, EC 1.11.1.21, 1.11.1.7
   sinapyl alcohol <-> syringal lignin  (intracellular)
   Genes: SMWW4_v1c32380
   KEGG R03919

4. beta-D-Glucosyl-2-coumarinate glucohydrolase, EC 3.2.1.21
   H2O + cis-beta-D-glucosyl-2-hydroxycinnamate <-> cis-2-coumarate + D-glucopyranose  (intracellular)
   Genes: SMWW4_v1c13490
   KEGG R04998

Genes: SMWW4_v1c32380, SMWW4_v1c13490

Subsystem: Phenylpropanoid biosynthesis